Arachidonic acid metabolism in Streptococcus pyogenes MGAS1882
Subsystem of Path2Models BMID000000142761, a genome-scale metabolic model of Streptococcus pyogenes MGAS1882. It holds 2 reactions and 1 gene.
The model assigns no subsystems; reactions are grouped by the KEGG pathway of their KEGG reaction, so a group may be only a fragment of its pathway. Arrows are two-way because the pipeline did not curate directions.

1. Glutathione: 15-HPETE oxidoreductase (MNXR17089_i), EC 1.11.1.9
   15(S)-HPETE(1-) + 2 glutathione <-> glutathione disulfide(2-) + H2O + 15(S)-HETE(1-)  (intracellular)
   Genes: MGAS1882_0526

2. Glutathione: 5-HPETE oxidoreductase (MNXR60350_i), EC 1.11.1.9
   2 glutathione + 5(S)-HPTE <-> glutathione disulfide(2-) + H2O + 5-hydroxy-6E,8Z,11Z,14Z-icosatetraenoate  (intracellular)
   Genes: MGAS1882_0526